# Cardiolipin Biosynthesis CL(a-13:0/i-12:0/i-12:0/i-21:0) (SMP0045379, PW046285)

Organism: Homo sapiens
Category: Disease

## Description
Cardiolipin (CL) is an important component of the inner mitochondrial membrane where it constitutes about 20% of the total lipid composition. It is essential for the optimal function of numerous enzymes that are involved in mitochondrial energy metabolism. (Wikipedia) Cardiolipin biosynthesis occurs mainly in the mitochondria, but there also exists an alternative synthesis route for CDP-diacylglycerol that takes place in the endoplasmic reticulum. This second route may supplement this pathway. All membrane-localized enzymes are coloured dark green in the image. First, dihydroxyacetone phosphate (or glycerone phosphate) from glycolysis is used by the cytosolic enzyme glycerol-3-phosphate dehydrogenase [NAD(+)] to synthesize sn-glycerol 3-phosphate. Second, the mitochondrial outer membrane enzyme glycerol-3-phosphate acyltransferase esterifies an acyl-group to the sn-1 position of sn-glycerol 3-phosphate to form 1-acyl-sn-glycerol 3-phosphate (lysophosphatidic acid or LPA). Third, the enzyme 1-acyl-sn-glycerol-3-phosphate acyltransferase converts LPA into phosphatidic acid (PA or 1,2-diacyl-sn-glycerol 3-phosphate) by esterifying an acyl-group to the sn-2 position of the glycerol backbone. PA is then transferred to the inner mitochondrial membrane to continue cardiolipin synthesis. Fourth, magnesium-dependent phosphatidate cytidylyltransferase catalyzes the conversion of PA into CDP-diacylglycerol. Fifth, CDP-diacylglycerol--glycerol-3-phosphate 3-phosphatidyltransferase synthesizes phosphatidylglycerophosphate (PGP). Sixth, phosphatidylglycerophosphatase and protein-tyrosine phosphatase dephosphorylates PGP to form phosphatidylglycerol (PG). Last, cardiolipin synthase catalyzes the synthesis of cardiolipin by transferring a phosphatidyl group from a second CDP-diacylglycerol to PG. It requires a divalent metal cation cofactor. Newly synthesized cardiolipins undergo remodeling, a process carried out by the enzyme tafazzin. A mutated tafazzin gene disrupts this post-synthetic remodeling and causes Barth syndrome (BTHS), an X-linked human disease (PMID: 16973164). BTHS patients seem to lack acyl specificity and consequently, many potential cardiolipin species can exist (PMID: 16226238).

## Reactions and transport
1. NADH + Dihydroxyacetone phosphate + Hydrogen Ion => NAD + Glycerol 3-phosphate; catalyst: Glycerol-3-phosphate dehydrogenase [NAD(+)], cytoplasmic (GPD1)
2. Anteisotridecanoyl-CoA + Glycerol 3-phosphate => Coenzyme A + LPA(a-13:0/0:0); catalyst: Glycerol-3-phosphate acyltransferase 1, mitochondrial (GPAM)
3. Isododecanoyl-CoA + LPA(a-13:0/0:0) => Coenzyme A + PA(a-13:0/i-12:0); catalyst: 1-acyl-sn-glycerol-3-phosphate acyltransferase epsilon (AGPAT5)
4. PA(a-13:0/i-12:0) + Cytidine triphosphate => CDP-DG(a-13:0/i-12:0) + Pyrophosphate; catalyst: Phosphatidate cytidylyltransferase 2 (CDS2); EC 2.7.7.41
5. CDP-DG(a-13:0/i-12:0) + Glycerol 3-phosphate => Cytidine monophosphate + PGP(a-13:0/i-12:0); catalyst: CDP-diacylglycerol--glycerol-3-phosphate 3-phosphatidyltransferase, mitochondrial (PGS1); EC 2.7.8.5
6. Water + PGP(a-13:0/i-12:0) => PG(a-13:0/i-12:0) + Phosphate; catalyst: Phosphatidylglycerophosphatase and protein-tyrosine phosphatase 1 (PTPMT1)
7. CDP-DG(i-12:0/i-21:0) + PG(a-13:0/i-12:0) => Cytidine monophosphate + CL(a-13:0/i-12:0/i-12:0/i-21:0); catalyst: Cardiolipin synthase (CRLS1)

## Linked pathways
Glycolysis via Dihydroxyacetone phosphate

## Proteins
Phosphatidate cytidylyltransferase 2 (CDS2, O95674); Cardiolipin synthase (CRLS1, Q9UJA2); CDP-diacylglycerol--glycerol-3-phosphate 3-phosphatidyltransferase, mitochondrial (PGS1, Q32NB8); Glycerol-3-phosphate acyltransferase 1, mitochondrial (GPAM, Q9HCL2); Glycerol-3-phosphate dehydrogenase [NAD(+)], cytoplasmic (GPD1, P21695); Phosphatidylglycerophosphatase and protein-tyrosine phosphatase 1 (PTPMT1, Q8WUK0); 1-acyl-sn-glycerol-3-phosphate acyltransferase epsilon (AGPAT5, Q9NUQ2)

## Metabolites
Anteisotridecanoyl-CoA; CDP-DG(a-13:0/i-12:0); CDP-DG(i-12:0/i-21:0); CL(a-13:0/i-12:0/i-12:0/i-21:0); Coenzyme A; Cytidine monophosphate; Cytidine triphosphate; Dihydroxyacetone phosphate; Glycerol 3-phosphate; Hydrogen Ion; Isododecanoyl-CoA; LPA(a-13:0/0:0); NAD; NADH; PA(a-13:0/i-12:0); PG(a-13:0/i-12:0); PGP(a-13:0/i-12:0); Phosphate; Pyrophosphate; Water

## References
PMID 16678169, PMID 21173190, PMID 22409430, PMID 18238778, PMID 16460752, PMID 24549054, PMID 7772607, PMID 14702039, PMID 17974005